Mergem of draft translated to metanetx (mergem v1.1.0) (natJimenez/eukaryo_methods): superpathway of 5-aminoimidazole ribonucleotide biosynthesis
Organism: an organism or community that the file does not name
4 reactions and 4 genes.
The model file names no subsystems; reactions are grouped by the subsystem or pathway that their identifiers have in BiGG, VMH, KEGG or MetaCyc, so a group may be only a fragment of its pathway.

1. phosphoribosylamine—glycine ligase
   5-phospho-β-D-ribosylamine + ATP + glycine => H+ + N1-(5-phospho-β-D-ribosyl)glycinamide + ADP + phosphate  (cytosol)
   Genes: gp_EGW__ZERO____ONE____FOUR____EIGHT____FIVE______FOUR____SIX______ONE__

2. phosphoribosylformylglycinamide cyclo-ligase
   ATP + 2-(formamido)-N1-(5-phospho-β-D-ribosyl)acetamidine => H+ + ADP + phosphate + 5-amino-1-(5-phospho-β-D-ribosyl)imidazole  (cytosol)
   Genes: gp_EGW__ZERO____ONE____FOUR____EIGHT____FIVE______FOUR____SIX______ONE__

3. phosphoribosylformylglycinamide synthetase
   ATP + N2-formyl-N1-(5-phospho-β-D-ribosyl)glycinamide + L-glutamine + H2O => H+ + L-glutamate + ADP + phosphate + 2-(formamido)-N1-(5-phospho-β-D-ribosyl)acetamidine  (cytosol)
   Genes: gp_EGV__NINE____THREE____EIGHT____SIX____EIGHT______FOUR____SIX______ONE__

4. amidophosphoribosyltransferase
   5-phospho-β-D-ribosylamine + diphosphate + L-glutamate <=> 5-phospho-α-D-ribose 1-diphosphate + L-glutamine + H2O  (cytosol)
   Genes: gp_EGW__ZERO____FOUR____ZERO____THREE____FIVE______FOUR____SIX______ONE__ or gp_EGW__ZERO____SEVEN____EIGHT____TWO____EIGHT______FOUR____SIX______ONE__

Genes: gp_EGW__ZERO____ONE____FOUR____EIGHT____FIVE______FOUR____SIX______ONE__, gp_EGV__NINE____THREE____EIGHT____SIX____EIGHT______FOUR____SIX______ONE__, gp_EGW__ZERO____FOUR____ZERO____THREE____FIVE______FOUR____SIX______ONE__, gp_EGW__ZERO____SEVEN____EIGHT____TWO____EIGHT______FOUR____SIX______ONE__